Metabolic pathways - Microbulbifer hydrolyticus (part 7 of 8)
KEGG pathway mhyd01100
Organism: Microbulbifer hydrolyticus (Prokaryotes > Bacteria > other Gammaproteobacteria > Microbulbifer)
Derived from the reference map by orthology, which does not show that the pathway is active here.

[Further reactions]
* Uroporphyrinogen I <=> Coproporphyrinogen I. Uroporphyrinogen I <=> Coproporphyrinogen I + 4 CO2 (R04972, EC 4.1.1.37). Catalysed by uroporphyrinogen decarboxylase: hemE.
* Heme <=> Heme O. Heme + H2O + trans,trans-Farnesyl diphosphate <=> Heme O + Diphosphate (R07411, EC 2.5.1.141). Catalysed by heme o synthase: GTQ55_17520.
* Heme O <=> Heme A. Heme O + H2O + 2 Acceptor <=> Heme A + 2 Reduced acceptor (R07412, EC 1.17.99.9). Catalysed by heme a synthase: GTQ55_17525.
* L-Proline <=> Hydroxyproline. L-Proline + 2-Oxoglutarate + Oxygen <=> Hydroxyproline + Succinate + CO2 (R01252, EC 1.14.11.2). Catalysed by prolyl 4-hydroxylase: GTQ55_10000.
* Hydroxyproline <=> L-1-Pyrroline-3-hydroxy-5-carboxylate. Hydroxyproline + NAD+ <=> L-1-Pyrroline-3-hydroxy-5-carboxylate + NADH + H+ (R03291, EC 1.5.1.2). Catalysed by pyrroline-5-carboxylate reductase: GTQ55_16865.
* Hydroxyproline <=> L-1-Pyrroline-3-hydroxy-5-carboxylate. Hydroxyproline + NADP+ <=> L-1-Pyrroline-3-hydroxy-5-carboxylate + NADPH + H+ (R03293, EC 1.5.1.2). Catalysed by pyrroline-5-carboxylate reductase: GTQ55_16865.
* alpha-D-Ribose 1-phosphate <=> D-Ribose 5-phosphate (R01057, EC 5.4.2.2). Catalysed by phosphomannomutase / phosphoglucomutase: GTQ55_00540.
* UMP <=> UTP. UTP + H2O <=> UMP + Diphosphate (R00662, EC 3.6.1.9, 3.6.1.-). Catalysed by nucleoside triphosphate diphosphatase: mazG; nucleoside triphosphate pyrophosphatase: GTQ55_05090.
* UMP <=> Uridine. UMP + H2O <=> Uridine + Orthophosphate (R00963, EC 3.1.3.5). Catalysed by 5'-nucleotidase: GTQ55_09305.
* UMP <=> Uracil. UMP + H2O <=> Uracil + D-Ribose 5-phosphate (R12955, EC 3.2.2.10). Catalysed by pyrimidine/purine-5'-nucleotide nucleosidase: GTQ55_10075.
* Thiamin diphosphate <=> Thiamin monophosphate. Thiamin diphosphate + H2O <=> Thiamin monophosphate + Orthophosphate (R00615, EC 3.6.1.-). Catalysed by ribosome biogenesis GTPase / thiamine phosphate phosphatase: rsgA.
* Thiamin diphosphate <=> Thiamin triphosphate. Thiamin diphosphate + ADP <=> Thiamin triphosphate + AMP (R11319, EC 2.7.4.3). Catalysed by adenylate kinase: GTQ55_11090.
* Inositol 1-phosphate <=> myo-Inositol. Inositol 1-phosphate + H2O <=> myo-Inositol + Orthophosphate (R01185, EC 3.1.3.25). Catalysed by myo-inositol-1(or 4)-monophosphatase: GTQ55_13020.
* Triacylated phosphatidyl-myo-inositol monomannoside <=> Triacylated phosphatidyl-myo-inositol dimannoside. GDP-D-mannose + Triacylated phosphatidyl-myo-inositol monomannoside <=> GDP + Triacylated phosphatidyl-myo-inositol dimannoside (R12041, EC 2.4.1.346). Catalysed by phosphatidyl-myo-inositol dimannoside synthase: GTQ55_03110.
* Phosphatidyl-myo-inositol monomannoside <=> Phosphatidyl-myo-inositol dimannoside. GDP-D-mannose + Phosphatidyl-myo-inositol monomannoside <=> GDP + Phosphatidyl-myo-inositol dimannoside (R12040, EC 2.4.1.346). Catalysed by phosphatidyl-myo-inositol dimannoside synthase: GTQ55_03110.
* Menaquinone <=> Menaquinol. Menaquinone + H+ + NADH <=> Menaquinol + NAD+ (R02964, EC 1.6.5.2). Catalysed by NAD(P)H dehydrogenase (quinone): wrbA (GTQ55_11775).
* 2-Polyprenyl-6-methoxyphenol <=> 2-Polyprenyl-6-methoxy-1,4-benzoquinone. 2-Polyprenyl-6-methoxyphenol + Oxygen <=> 2-Polyprenyl-6-methoxy-1,4-benzoquinone + H2O (R08773, EC 1.14.13.-). Catalysed by 2-octaprenyl-6-methoxyphenol hydroxylase: GTQ55_02870.
* 2-Polyprenyl-6-methoxy-1,4-benzoquinone <=> 2-Polyprenyl-3-methyl-6-methoxy-1,4-benzoquinone. 2-Polyprenyl-6-methoxy-1,4-benzoquinone + S-Adenosyl-L-methionine <=> 2-Polyprenyl-3-methyl-6-methoxy-1,4-benzoquinone + S-Adenosyl-L-homocysteine (R08774). Catalysed by demethylmenaquinone methyltransferase / 2-methoxy-6-polyprenyl-1,4-benzoquinol methylase: ubiE.
* 2-Polyprenyl-3-methyl-6-methoxy-1,4-benzoquinone <=> 2-Polyprenyl-3-methyl-5-hydroxy-6-methoxy-1,4-benzoquinone. 2-Polyprenyl-3-methyl-6-methoxy-1,4-benzoquinone + Reduced acceptor + Oxygen <=> 2-Polyprenyl-3-methyl-5-hydroxy-6-methoxy-1,4-benzoquinone + Acceptor + H2O (R08775, EC 1.14.13.-). Catalysed by 3-demethoxyubiquinol 3-hydroxylase: coq7.
* Links Ubiquinol and Ubiquinone. 2 Ubiquinol + Oxygen + 4 H+ <=> 2 Ubiquinone + 2 H2O + 4 H+ (R11325, EC 7.1.1.7). Catalysed by cytochrome bd ubiquinol oxidase subunit I: GTQ55_00175, GTQ55_03845; cytochrome bd ubiquinol oxidase subunit II: cydB (GTQ55_00180), GTQ55_03840.
* meso-2,6-Diaminoheptanedioate <=> UDP-N-acetylmuramoyl-L-alanyl-gamma-D-glutamyl-meso-2,6-diaminopimelate. ATP + UDP-N-acetylmuramoyl-L-alanyl-D-glutamate + meso-2,6-Diaminoheptanedioate <=> ADP + Orthophosphate + UDP-N-acetylmuramoyl-L-alanyl-gamma-D-glutamyl-meso-2,6-diaminopimelate (R02788, EC 6.3.2.13). Catalysed by UDP-N-acetylmuramoyl-L-alanyl-D-glutamate--2,6-diaminopimelate ligase: GTQ55_13125.
* UDP-N-acetylmuramoyl-L-alanyl-gamma-D-glutamyl-meso-2,6-diaminopimelate <=> UDP-N-acetylmuramoyl-L-alanyl-D-glutamyl-6-carboxy-L-lysyl-D-alanyl-D-alanine. ATP + UDP-N-acetylmuramoyl-L-alanyl-gamma-D-glutamyl-meso-2,6-diaminopimelate + D-Alanyl-D-alanine <=> ADP + Orthophosphate + UDP-N-acetylmuramoyl-L-alanyl-D-glutamyl-6-carboxy-L-lysyl-D-alanyl-D-alanine (R04617, EC 6.3.2.10). Catalysed by UDP-N-acetylmuramoyl-tripeptide--D-alanyl-D-alanine ligase: murF (GTQ55_13120).
* UDP-N-acetylmuramoyl-L-alanyl-D-glutamyl-6-carboxy-L-lysyl-D-alanyl-D-alanine <=> Undecaprenyl-diphospho-N-acetylmuramoyl-L-alanyl-D-glutamyl-meso-2,6-diaminopimeloyl-D-alanyl-D-alanine. UDP-N-acetylmuramoyl-L-alanyl-D-glutamyl-6-carboxy-L-lysyl-D-alanyl-D-alanine + di-trans,poly-cis-Undecaprenyl phosphate <=> UMP + Undecaprenyl-diphospho-N-acetylmuramoyl-L-alanyl-D-glutamyl-meso-2,6-diaminopimeloyl-D-alanyl-D-alanine (R05630, EC 2.7.8.13). Catalysed by phospho-N-acetylmuramoyl-pentapeptide-transferase: GTQ55_13115.
* Undecaprenyl-diphospho-N-acetylmuramoyl-L-alanyl-D-glutamyl-meso-2,6-diaminopimeloyl-D-alanyl-D-alanine <=> Undecaprenyl-diphospho-N-acetylmuramoyl-(N-acetylglucosamine)-L-alanyl-D-glutamyl-meso-2,6-diaminopimeloyl-D-alanyl-D-alanine. Undecaprenyl-diphospho-N-acetylmuramoyl-L-alanyl-D-glutamyl-meso-2,6-diaminopimeloyl-D-alanyl-D-alanine + UDP-N-acetyl-alpha-D-glucosamine <=> Undecaprenyl-diphospho-N-acetylmuramoyl-(N-acetylglucosamine)-L-alanyl-D-glutamyl-meso-2,6-diaminopimeloyl-D-alanyl-D-alanine + UDP (R05032, EC 2.4.1.227). Catalysed by UDP-N-acetylglucosamine--N-acetylmuramyl-(pentapeptide) pyrophosphoryl-undecaprenol N-acetylglucosamine transferase: murG (GTQ55_13100).
* UDP-glucose <=> D-Glucose 1-phosphate. UDP-glucose + H2O <=> UMP + D-Glucose 1-phosphate (R00287, EC 3.6.1.9). Catalysed by nucleoside triphosphate diphosphatase: mazG.
* Sucrose <=> D-Glucose + D-Fructose. Sucrose + H2O <=> D-Fructose + D-Glucose (R00801, EC 3.2.1.20). Catalysed by alpha-glucosidase: GTQ55_15330.
* Sucrose <=> D-Glucose 1-phosphate. Sucrose + Orthophosphate <=> D-Fructose + D-Glucose 1-phosphate (R00803, EC 2.4.1.7). Catalysed by sucrose phosphorylase: GTQ55_11800.
* Cellobiose <=> D-Glucose. Cellobiose + H2O <=> 2 D-Glucose (R00306, EC 3.2.1.21). Catalysed by beta-glucosidase: GTQ55_06840, bglX, GTQ55_15270, GTQ55_15625.
* Cellulose <=> Cellodextrin. Cellulose + H2O <=> Cellulose + Cellodextrin (R11307, EC 3.2.1.4). Catalysed by endoglucanase: GTQ55_05560, GTQ55_06850, GTQ55_06865, GTQ55_15285.
* Cellodextrin <=> Cellobiose. Cellodextrin + (n-2) H2O <=> (n-2) D-Glucose + Cellobiose (R02887, EC 3.2.1.21). Catalysed by beta-glucosidase: GTQ55_06840, bglX, GTQ55_15270, GTQ55_15625.
* Cellodextrin <=> Cellobiose (R11308, EC 3.2.1.4). Catalysed by endoglucanase: GTQ55_05560, GTQ55_06850, GTQ55_06865, GTQ55_15285.
* beta-D-Glucoside <=> D-Glucose. beta-D-Glucoside + H2O <=> D-Glucose + ROH (R03527, EC 3.2.1.21). Catalysed by beta-glucosidase: GTQ55_06840, bglX, GTQ55_15270, GTQ55_15625.
* D-Glucuronolactone <=> D-Glucarate. D-Glucuronolactone + NAD+ + 2 H2O <=> D-Glucarate + NADH + H+ (R02957, EC 1.2.1.3). Catalysed by aldehyde dehydrogenase (NAD+): GTQ55_11645.
* L-Arabinonate <=> 2-Dehydro-3-deoxy-L-arabinonate. L-Arabinonate <=> 2-Dehydro-3-deoxy-L-arabinonate + H2O (R02522, EC 4.2.1.25). Catalysed by L-arabonate dehydrase: GTQ55_03385.
* O-Succinyl-L-homoserine <=> L-Homocysteine. O-Succinyl-L-homoserine + Hydrogen sulfide <=> L-Homocysteine + Succinate (R01288, EC 2.5.1.-). Catalysed by O-succinylhomoserine sulfhydrylase: GTQ55_11835.
* Indole-3-acetaldehyde <=> Indole-3-acetate. Indole-3-acetaldehyde + NAD+ + H2O <=> Indole-3-acetate + NADH + H+ (R02678, EC 1.2.1.3). Catalysed by aldehyde dehydrogenase (NAD+): GTQ55_11645.
* 4-Hydroxybenzoyl-CoA <=> 4-Hydroxybenzoate. 4-Hydroxybenzoyl-CoA + H2O <=> 4-Hydroxybenzoate + CoA (R01301, EC 3.1.2.23). Catalysed by 4-hydroxybenzoyl-CoA thioesterase: ybgC (GTQ55_04770).
* 3-Hydroxyanthranilate <=> Cinnavalininate. 2 3-Hydroxyanthranilate + 4 Oxygen <=> Cinnavalininate + 2 Superoxide + 2 Hydrogen peroxide + 2 H+ (R02670, EC 1.11.1.21, 1.11.1.6). Catalysed by catalase: GTQ55_05540; catalase-peroxidase: katG.
* Nicotinate D-ribonucleotide <=> Deamino-NAD+. Deamino-NAD+ + H2O <=> AMP + Nicotinate D-ribonucleotide (R03004, EC 3.6.1.22, 3.6.1.9). Catalysed by NAD+ diphosphatase: nudC (GTQ55_07660); nucleoside triphosphate diphosphatase: mazG.
* Nicotinate D-ribonucleotide <=> Nicotinate D-ribonucleoside. Nicotinate D-ribonucleotide + H2O <=> Nicotinate D-ribonucleoside + Orthophosphate (R03346, EC 3.1.3.5). Catalysed by 5'-nucleotidase: GTQ55_09305.
* NAD+ <=> NADP+. ATP + NAD+ <=> ADP + NADP+ (R00104, EC 2.7.1.23). Catalysed by NAD+ kinase: GTQ55_08005.
* NAD+ <=> NADP+. NADPH + NAD+ <=> NADP+ + NADH (R00112, EC 1.6.1.1). Catalysed by NAD(P) transhydrogenase: GTQ55_08265.
* NAD+ <=> NADP+. NADPH + NAD+ + H+ <=> NADP+ + NADH + H+ (R13176, EC 7.1.1.1). Catalysed by proton-translocating NAD(P)+ transhydrogenase subunit alpha: GTQ55_14325; proton-translocating NAD(P)+ transhydrogenase subunit beta: pntB (GTQ55_14320).
* dGDP <=> dGTP. dGTP + Pyruvate <=> dGDP + Phosphoenolpyruvate (R01858, EC 2.7.1.40). Catalysed by pyruvate kinase: pyk.
* dGDP <=> dGMP. ATP + dGMP <=> ADP + dGDP (R02090, EC 2.7.4.8). Catalysed by guanylate kinase: GTQ55_00460.
* dCDP <=> dCMP. ATP + dCMP <=> ADP + dCDP (R01665, EC 2.7.4.25). Catalysed by CMP/dCMP kinase: GTQ55_10750.
* 4-Methyl-2-oxopentanoate <=> L-Leucine. L-Leucine + H2O + NAD+ <=> 4-Methyl-2-oxopentanoate + Ammonia + NADH + H+ (R01088, EC 1.4.1.9). Catalysed by leucine dehydrogenase: GTQ55_10965.
* Links Enzyme N6-(lipoyl)lysine + 4-Methyl-2-oxopentanoate and [Dihydrolipoyllysine-residue (2-methylpropanoyl)transferase] S-(3-methylbutanoyl)dihydrolipoyllysine. 4-Methyl-2-oxopentanoate + Enzyme N6-(lipoyl)lysine <=> [Dihydrolipoyllysine-residue (2-methylpropanoyl)transferase] S-(3-methylbutanoyl)dihydrolipoyllysine + CO2 (R01702, EC 1.2.4.4). Catalysed by 2-oxoisovalerate dehydrogenase E1 component subunit alpha: pdhA; 2-oxoisovalerate dehydrogenase E1 component subunit beta: GTQ55_00135.
* 2-(alpha-D-Mannosyl)-3-phosphoglycerate <=> 2-O-(alpha-D-Mannosyl)-D-glycerate. 2-(alpha-D-Mannosyl)-3-phosphoglycerate + H2O <=> 2-O-(alpha-D-Mannosyl)-D-glycerate + Orthophosphate (R05790, EC 3.1.3.70). Catalysed by mannosyl-3-phosphoglycerate phosphatase: GTQ55_11790.
* L-Alanine <=> Pyruvate. L-Alanine + NAD+ + H2O <=> Pyruvate + Ammonia + NADH + H+ (R00396, EC 1.4.1.1). Catalysed by alanine dehydrogenase: ald (GTQ55_05620).
* L-Alanine <=> D-Alanine (R00401, EC 5.1.1.1). Catalysed by alanine racemase: alr (GTQ55_14875).
* L-Arginine <=> D-Arginine (R00567, EC 5.1.1.10). Catalysed by amino-acid racemase: GTQ55_02715.
* 5-Guanidino-2-oxopentanoate <=> 4-Guanidinobutanal. 5-Guanidino-2-oxopentanoate <=> 4-Guanidinobutanal + CO2 (R03178, EC 4.1.1.75). Catalysed by 5-guanidino-2-oxopentanoate decarboxylase: GTQ55_10570.
* 4-Guanidinobutanal <=> 4-Guanidinobutanoate. 4-Guanidinobutanal + NAD+ + H2O <=> 4-Guanidinobutanoate + NADH + H+ (R03177, EC 1.2.1.54). Catalysed by 4-guanidinobutyraldehyde dehydrogenase / NAD-dependent aldehyde dehydrogenase: GTQ55_02575.
* L-Arginine <=> 5-Guanidino-2-oxopentanoate. L-Arginine + Pyruvate <=> 5-Guanidino-2-oxopentanoate + L-Alanine (R08197, EC 2.6.1.84). Catalysed by arginine:pyruvate transaminase: GTQ55_04695, GTQ55_10565.
* Indole <=> L-Tryptophan. L-Serine + Indole <=> L-Tryptophan + H2O (R00674, EC 4.2.1.20). Catalysed by tryptophan synthase alpha chain: GTQ55_11865; tryptophan synthase beta chain: trpB.
* Pyridoxal phosphate <=> Pyridoxamine phosphate. Pyridoxamine phosphate + H2O + Oxygen <=> Pyridoxal phosphate + Ammonia + Hydrogen peroxide (R00277, EC 1.4.3.5). Catalysed by pyridoxamine 5'-phosphate oxidase: pdxH.
* 2-Dehydro-3-deoxy-D-gluconate <=> (4S)-4,6-Dihydroxy-2,5-dioxohexanoate. 2-Dehydro-3-deoxy-D-gluconate + NAD+ <=> (4S)-4,6-Dihydroxy-2,5-dioxohexanoate + NADH + H+ (R01542, EC 1.1.1.127). Catalysed by 2-dehydro-3-deoxy-D-gluconate 5-dehydrogenase: GTQ55_16355.
* O-Phospho-L-serine <=> L-Cysteine. O-Phospho-L-serine + Hydrogen sulfide <=> L-Cysteine + Orthophosphate (R07274, EC 2.5.1.47). Catalysed by cysteine synthase: cysK.
* Tryptamine <=> Indole-3-acetaldehyde. Tryptamine + H2O + Oxygen <=> Indole-3-acetaldehyde + Ammonia + Hydrogen peroxide (R02173, EC 1.4.3.4). Catalysed by monoamine oxidase: GTQ55_02525, GTQ55_06625.
* Thymine <=> Thymidine. Thymidine + Orthophosphate <=> Thymine + 2-Deoxy-D-ribose 1-phosphate (R01570, EC 2.4.2.4). Catalysed by thymidine phosphorylase: GTQ55_06325.
* dTTP <=> dTMP. dTTP + H2O <=> dTMP + Diphosphate (R11323, EC 3.6.1.9, 3.6.1.-). Catalysed by nucleoside triphosphate diphosphatase: mazG; nucleoside triphosphate pyrophosphatase: GTQ55_05090.
* dTMP <=> Thymine. dTMP + H2O <=> Thymine + 2-Deoxy-D-ribose 1-phosphate (R12956, EC 3.2.2.10). Catalysed by pyrimidine/purine-5'-nucleotide nucleosidase: GTQ55_10075.
* Thymidine <=> dTMP. dTMP + H2O <=> Thymidine + Orthophosphate (R01569, EC 3.1.3.5). Catalysed by 5'-nucleotidase: GTQ55_09305.
* 7,8-Diaminononanoate <=> 8-Amino-7-(carboxyamino)nonanoate. 7,8-Diaminononanoate + CO2 <=> 8-Amino-7-(carboxyamino)nonanoate (R12933, EC 6.3.3.3). Catalysed by dethiobiotin synthetase: bioD.
* Pimeloyl-CoA <=> 6-Carboxyhex-2-enoyl-CoA. Pimeloyl-CoA + NAD+ <=> 6-Carboxyhex-2-enoyl-CoA + NADH + H+ (R05311, EC 1.3.1.62). Catalysed by pimeloyl-CoA dehydrogenase large subunit: GTQ55_11625; pimeloyl-CoA dehydrogenase small subunit: GTQ55_11630.
* 3-Hydroxypimeloyl-CoA <=> 3-Oxopimeloyl-CoA. 3-Hydroxypimeloyl-CoA + NAD+ <=> 3-Oxopimeloyl-CoA + NADH + H+ (R05305, EC 1.1.1.35). Catalysed by 3-hydroxyacyl-CoA dehydrogenase / enoyl-CoA hydratase / 3-hydroxybutyryl-CoA epimerase: GTQ55_10550; 3-hydroxyacyl-CoA dehydrogenase / enoyl-CoA hydratase / 3-hydroxybutyryl-CoA epimerase / enoyl-CoA isomerase: fadB.
* 3-Oxopimeloyl-CoA <=> Glutaryl-CoA. 3-Oxopimeloyl-CoA + CoA <=> Glutaryl-CoA + Acetyl-CoA (R05586, EC 2.3.1.16). Catalysed by acetyl-CoA acyltransferase: GTQ55_07065, fadA.
* Biotin <=> Biotinyl-5'-AMP. ATP + Biotin <=> Diphosphate + Biotinyl-5'-AMP (R01074, EC 6.3.4.15). Catalysed by BirA family transcriptional regulator, biotin operon repressor / biotin---[acetyl-CoA-carboxylase] ligase: birA (GTQ55_14870).
* Biotinyl-5'-AMP <=> Holo-[carboxylase]. Biotinyl-5'-AMP + Apo-[carboxylase] <=> AMP + Holo-[carboxylase] (R05145, EC 6.3.4.15). Catalysed by BirA family transcriptional regulator, biotin operon repressor / biotin---[acetyl-CoA-carboxylase] ligase: birA.
* Urea <=> HCO3-. Urea + 2 H2O <=> HCO3- + 2 Ammonia (R13420, EC 3.5.1.5). Catalysed by urease subunit alpha: ureC (GTQ55_03285); urease subunit beta: GTQ55_03280; urease subunit gamma: GTQ55_03275.
* HCO3- <=> CO2. HCO3- + H+ <=> CO2 + H2O (R10092, EC 4.2.1.1). Catalysed by carbonic anhydrase: GTQ55_07865, GTQ55_12810.
* Starch <=> Dextrin. Starch <=> Dextrin + Maltose (R02112, EC 3.2.1.1, 3.2.1.133). Catalysed by alpha-amylase: GTQ55_15565; cyclomaltodextrinase / maltogenic alpha-amylase / neopullulanase: GTQ55_17085.
* Starch <=> Cyclomaltodextrin (R11260, EC 2.4.1.19). Catalysed by cyclomaltodextrin glucanotransferase: GTQ55_15475.
* Cyclomaltodextrin <=> Maltodextrin. Cyclomaltodextrin + H2O <=> Maltodextrin (R03122, EC 3.2.1.54). Catalysed by cyclomaltodextrinase / maltogenic alpha-amylase / neopullulanase: GTQ55_17085.
* Maltodextrin <=> Maltose. Maltodextrin + H2O <=> Maltose (R11262, EC 3.2.1.1, 3.2.1.133). Catalysed by alpha-amylase: GTQ55_15565; cyclomaltodextrinase / maltogenic alpha-amylase / neopullulanase: GTQ55_17085.
* Maltose <=> D-Glucose. Maltose + H2O <=> 2 D-Glucose (R00028, EC 3.2.1.20). Catalysed by alpha-glucosidase: GTQ55_15330.
* S-Adenosyl-L-homocysteine <=> S-Inosyl-L-homocysteine. S-Adenosyl-L-homocysteine + H2O <=> S-Inosyl-L-homocysteine + Ammonia (R00193, EC 3.5.4.28). Catalysed by 5-methylthioadenosine/S-adenosylhomocysteine deaminase: GTQ55_10775.
* 7,8-Dihydrobiopterin <=> Biopterin. 7,8-Dihydrobiopterin + NADP+ <=> Biopterin + NADPH + H+ (R12644, EC 1.5.1.33). Catalysed by pteridine reductase: GTQ55_16140.
* Tetrahydrobiopterin <=> Biopterin. Tetrahydrobiopterin + 2 NADP+ <=> Biopterin + 2 NADPH + 2 H+ (R01812, EC 1.5.1.33). Catalysed by pteridine reductase: GTQ55_16140.
* Tetrahydrobiopterin <=> 4a-Hydroxytetrahydrobiopterin. L-Phenylalanine + Tetrahydrobiopterin + Oxygen <=> L-Tyrosine + 4a-Hydroxytetrahydrobiopterin (R07211, EC 1.14.16.1). Catalysed by phenylalanine-4-hydroxylase: GTQ55_09665.
* 4a-Hydroxytetrahydrobiopterin <=> Dihydrobiopterin. 4a-Hydroxytetrahydrobiopterin <=> Dihydrobiopterin + H2O (R04734, EC 4.2.1.96). Catalysed by 4a-hydroxytetrahydrobiopterin dehydratase: GTQ55_06645.
* Tetrahydrobiopterin <=> 7,8-Dihydrobiopterin. Tetrahydrobiopterin + NADP+ <=> 7,8-Dihydrobiopterin + NADPH + H+ (R11765, EC 1.5.1.3, 1.5.1.33). Catalysed by dihydrofolate reductase: GTQ55_02975; pteridine reductase: GTQ55_16140.
* O-Acetyl-L-serine <=> S-Sulfo-L-cysteine. O-Acetyl-L-serine + Thiosulfate <=> S-Sulfo-L-cysteine + Acetate (R03132, EC 2.5.1.144). Catalysed by S-sulfo-L-cysteine synthase (O-acetyl-L-serine-dependent): cysM (GTQ55_11105).
* Naringenin <=> Naringenin 7-O-beta-D-glucoside. Naringenin 7-O-beta-D-glucoside + H2O <=> Naringenin + beta-D-Glucose (R13081, EC 3.2.1.21). Catalysed by beta-glucosidase: GTQ55_06840, bglX, GTQ55_15270, GTQ55_15625.
* Tyramine <=> 4-Hydroxyphenylacetaldehyde. Tyramine + H2O + Oxygen <=> 4-Hydroxyphenylacetaldehyde + Ammonia + Hydrogen peroxide (R02382, EC 1.4.3.4). Catalysed by monoamine oxidase: GTQ55_02525, GTQ55_06625.
* (S)-4-Hydroxymandelonitrile <=> Dhurrin. Dhurrin + H2O <=> (S)-4-Hydroxymandelonitrile + beta-D-Glucose (R10035, EC 3.2.1.21). Catalysed by beta-glucosidase: GTQ55_06840, bglX, GTQ55_15270, GTQ55_15625.
* Galactosylceramide <=> Sulfatide. Sulfatide + H2O <=> Galactosylceramide + Sulfate (R04856, EC 3.1.6.1). Catalysed by arylsulfatase: GTQ55_06740, GTQ55_06750, GTQ55_12085.
* Reduced FMN <=> Prenylated FMNH2. Dimethylallyl phosphate + Reduced FMN <=> Prenylated FMNH2 + Orthophosphate (R11225, EC 2.5.1.129). Catalysed by flavin prenyltransferase: GTQ55_13355.
* S-(Hydroxymethyl)glutathione <=> S-Formylglutathione. S-(Hydroxymethyl)glutathione + NAD+ <=> S-Formylglutathione + NADH + H+ (R06983, EC 1.1.1.284). Catalysed by S-(hydroxymethyl)glutathione dehydrogenase / alcohol dehydrogenase: GTQ55_03805.
* S-Formylglutathione <=> Formate. S-Formylglutathione + H2O <=> Formate + Glutathione (R00527, EC 3.1.2.12). Catalysed by S-formylglutathione hydrolase: fghA (GTQ55_03810).
* Molybdoenzyme molybdenum cofactor <=> Guanylyl molybdenum cofactor. Molybdoenzyme molybdenum cofactor + GTP <=> Guanylyl molybdenum cofactor + Diphosphate (R11581, EC 2.7.7.77). Catalysed by molybdenum cofactor guanylyltransferase: GTQ55_14335.
* Molybdoenzyme molybdenum cofactor <=> Cytidylyl molybdenum cofactor. Molybdoenzyme molybdenum cofactor + CTP <=> Cytidylyl molybdenum cofactor + Diphosphate (R11582, EC 2.7.7.76). Catalysed by molybdenum cofactor cytidylyltransferase: GTQ55_05690.
* Dopamine <=> 3,4-Dihydroxyphenylacetaldehyde. Dopamine + H2O + Oxygen <=> 3,4-Dihydroxyphenylacetaldehyde + Ammonia + Hydrogen peroxide (R04300, EC 1.4.3.4). Catalysed by monoamine oxidase: GTQ55_02525, GTQ55_06625.
* 3-Methoxytyramine <=> 3-Methoxy-4-hydroxyphenylacetaldehyde. 3-Methoxytyramine + H2O + Oxygen <=> 3-Methoxy-4-hydroxyphenylacetaldehyde + Hydrogen peroxide + Ammonia (R04890, EC 1.4.3.4). Catalysed by monoamine oxidase: GTQ55_02525, GTQ55_06625.
* 5-Oxoproline <=> L-Glutamate. ATP + 5-Oxoproline + 2 H2O <=> ADP + Orthophosphate + L-Glutamate (R00251, EC 3.5.2.9). Catalysed by 5-oxoprolinase (ATP-hydrolysing) subunit A: pxpA (GTQ55_14595); 5-oxoprolinase (ATP-hydrolysing) subunit C: GTQ55_07150.
* Propanoate <=> Propanoyl-CoA. ATP + Propanoate + CoA <=> AMP + Diphosphate + Propanoyl-CoA (R00925, EC 6.2.1.1). Catalysed by acetyl-CoA synthetase: acs.
* Propanoate <=> Propanoyl phosphate. ATP + Propanoate <=> ADP + Propanoyl phosphate (R01353, EC 2.7.2.1). Catalysed by acetate kinase: GTQ55_09245.
* D-Tagatose 6-phosphate <=> D-Tagatose 1,6-bisphosphate. D-Tagatose 6-phosphate + ATP <=> D-Tagatose 1,6-bisphosphate + ADP (R03236, EC 2.7.1.11). Catalysed by 6-phosphofructokinase 2: GTQ55_09040; ATP-dependent phosphofructokinase / diphosphate-dependent phosphofructokinase: GTQ55_13365.
* D-Tagatose 6-phosphate <=> D-Tagatose 1,6-bisphosphate. CTP + D-Tagatose 6-phosphate <=> CDP + D-Tagatose 1,6-bisphosphate (R03237, EC 2.7.1.11). Catalysed by 6-phosphofructokinase 2: GTQ55_09040.
* D-Tagatose 6-phosphate <=> D-Tagatose 1,6-bisphosphate. UTP + D-Tagatose 6-phosphate <=> UDP + D-Tagatose 1,6-bisphosphate (R03238, EC 2.7.1.11). Catalysed by 6-phosphofructokinase 2: GTQ55_09040.
* D-Tagatose 6-phosphate <=> D-Tagatose 1,6-bisphosphate. ITP + D-Tagatose 6-phosphate <=> IDP + D-Tagatose 1,6-bisphosphate (R03239, EC 2.7.1.11). Catalysed by 6-phosphofructokinase 2: GTQ55_09040.
* myo-Inositol 4-phosphate <=> myo-Inositol. myo-Inositol 4-phosphate + H2O <=> myo-Inositol + Orthophosphate (R01186, EC 3.1.3.25). Catalysed by myo-inositol-1(or 4)-monophosphatase: GTQ55_13020.
* 4-Aminobutyraldehyde <=> 4-Aminobutanoate. 4-Aminobutyraldehyde + NADP+ + H2O <=> 4-Aminobutanoate + NADPH + H+ (R01986, EC 1.2.1.3). Catalysed by aldehyde dehydrogenase (NAD+): GTQ55_11645.
* 4-Aminobutyraldehyde <=> 4-Aminobutanoate. 4-Aminobutyraldehyde + NAD+ + H2O <=> 4-Aminobutanoate + NADH + H+ (R02549, EC 1.2.1.3, 1.2.1.-). Catalysed by aldehyde dehydrogenase (NAD+): GTQ55_11645; 4-guanidinobutyraldehyde dehydrogenase / NAD-dependent aldehyde dehydrogenase: GTQ55_02575.
* Putrescine <=> 4-Aminobutyraldehyde. Putrescine + Pyruvate <=> 4-Aminobutyraldehyde + L-Alanine (R08714, EC 2.6.1.113). Catalysed by putrescine---pyruvate transaminase: GTQ55_10890.
* Agmatine <=> N1-[(S)-3-amino-3-carboxypropyl]agmatine. N1-[(S)-3-amino-3-carboxypropyl]agmatine + NADP+ + H2O <=> Agmatine + L-Aspartate 4-semialdehyde + NADPH + H+ (R13291, EC 1.5.1.55). Catalysed by carboxyaminopropylagmatine dehydrogenase: GTQ55_02115.
* N1-[(S)-3-amino-3-carboxypropyl]agmatine <=> N1-(3-Aminopropyl)agmatine. N1-[(S)-3-amino-3-carboxypropyl]agmatine <=> N1-(3-Aminopropyl)agmatine + CO2 (R13284, EC 4.1.1.127). Catalysed by carboxyaminopropylagmatine decarboxylase: nspC (GTQ55_02110).
* N1-(3-Aminopropyl)agmatine <=> Spermidine. N1-(3-Aminopropyl)agmatine + H2O <=> Spermidine + Urea (R10347, EC 3.5.3.24). Catalysed by N1-aminopropylagmatine ureohydrolase: speB (GTQ55_02105).
* L-Noradrenaline <=> 3,4-Dihydroxymandelaldehyde. L-Noradrenaline + H2O + Oxygen <=> 3,4-Dihydroxymandelaldehyde + Ammonia + Hydrogen peroxide (R02532, EC 1.4.3.4). Catalysed by monoamine oxidase: GTQ55_02525, GTQ55_06625.
* 3,4-Dihydroxymandelaldehyde <=> L-Adrenaline. L-Adrenaline + H2O + Oxygen <=> 3,4-Dihydroxymandelaldehyde + Methylamine + Hydrogen peroxide (R02919, EC 1.4.3.4). Catalysed by monoamine oxidase: GTQ55_02525, GTQ55_06625.
* L-Metanephrine <=> 3-Methoxy-4-hydroxyphenylglycolaldehyde. L-Metanephrine + H2O + Oxygen <=> 3-Methoxy-4-hydroxyphenylglycolaldehyde + Hydrogen peroxide + Methylamine (R04894, EC 1.4.3.4). Catalysed by monoamine oxidase: GTQ55_02525, GTQ55_06625.
* 3,4-Dihydroxymandelaldehyde <=> 3,4-Dihydroxyphenylethyleneglycol. 3,4-Dihydroxyphenylethyleneglycol + NAD+ <=> 3,4-Dihydroxymandelaldehyde + NADH + H+ (R04880, EC 1.1.1.1). Catalysed by S-(hydroxymethyl)glutathione dehydrogenase / alcohol dehydrogenase: GTQ55_03805.
* L-Normetanephrine <=> 3-Methoxy-4-hydroxyphenylglycolaldehyde. L-Normetanephrine + H2O + Oxygen <=> 3-Methoxy-4-hydroxyphenylglycolaldehyde + Ammonia + Hydrogen peroxide (R04893, EC 1.4.3.4). Catalysed by monoamine oxidase: GTQ55_02525, GTQ55_06625.
* L-Glutamate 5-semialdehyde <=> L-Glutamate. L-Glutamate 5-semialdehyde + NAD+ + H2O <=> L-Glutamate + NADH + H+ (R00245, EC 1.2.1.88). Catalysed by RHH-type transcriptional regulator, proline utilization regulon repressor / proline dehydrogenase / delta 1-pyrroline-5-carboxylate dehydrogenase: putA.
* 3'-Phosphoadenylyl sulfate <=> Adenylyl sulfate. 3'-Phosphoadenylyl sulfate + H2O <=> Adenylyl sulfate + Orthophosphate (R00508, EC 3.1.3.7). Catalysed by 3'(2'), 5'-bisphosphate nucleotidase: cysQ (GTQ55_01040).
* D-Galactose <=> D-Galactono-1,4-lactone. D-Galactose + NAD+ <=> D-Galactono-1,4-lactone + NADH + H+ (R01094, EC 1.1.1.48). Catalysed by galactose dehydrogenase: GTQ55_15345.
* D-Galactose <=> D-Galactono-1,4-lactone. D-Galactose + NADP+ <=> D-Galactono-1,4-lactone + NADPH + H+ (R01097, EC 1.1.1.120, 1.1.1.48). Catalysed by galactose dehydrogenase: GTQ55_15345.
* Arabinan <=> L-Arabinose. Arabinan + H2O <=> Arabinan + L-Arabinose (R01762, EC 3.2.1.55). Catalysed by alpha-L-arabinofuranosidase: GTQ55_03430.
* Lactose <=> alpha-D-Glucose + D-Galactose. Lactose + H2O <=> alpha-D-Glucose + D-Galactose (R01678, EC 3.2.1.23). Catalysed by beta-galactosidase: GTQ55_16360.
* sn-Glycerol 3-phosphate <=> Glycerone phosphate. sn-Glycerol 3-phosphate + NAD+ <=> Glycerone phosphate + NADH + H+ (R00842, EC 1.1.1.94). Catalysed by glycerol-3-phosphate dehydrogenase (NAD(P)+): GTQ55_11965.
* sn-Glycerol 3-phosphate <=> Glycerone phosphate. sn-Glycerol 3-phosphate + NADP+ <=> Glycerone phosphate + NADPH + H+ (R00844, EC 1.1.1.94). Catalysed by glycerol-3-phosphate dehydrogenase (NAD(P)+): GTQ55_11965.
* sn-Glycerol 3-phosphate <=> Glycerol. ATP + Glycerol <=> ADP + sn-Glycerol 3-phosphate (R00847, EC 2.7.1.30). Catalysed by glycerol kinase: glpK (GTQ55_05735).
* sn-Glycerol 3-phosphate <=> Glycerone phosphate. sn-Glycerol 3-phosphate + FAD <=> Glycerone phosphate + FADH2 (R00848, EC 1.1.5.3). Catalysed by glycerol-3-phosphate dehydrogenase: GTQ55_13905.
* 1-Organyl-2-lyso-sn-glycero-3-phosphocholine <=> 1-Radyl-2-acyl-sn-glycero-3-phosphocholine. 1-Radyl-2-acyl-sn-glycero-3-phosphocholine + H2O <=> 1-Organyl-2-lyso-sn-glycero-3-phosphocholine + Carboxylate (R07387, EC 3.1.1.4). Catalysed by phospholipase A1/A2: GTQ55_11665, GTQ55_12780.
* 1,2-Diacyl-sn-glycerol <=> Phosphatidate. ATP + 1,2-Diacyl-sn-glycerol <=> ADP + Phosphatidate (R02240, EC 2.7.1.107). Catalysed by diacylglycerol kinase (ATP): GTQ55_16195.
* N-Acetyl-D-glucosamine 6-phosphate <=> D-Glucosamine 6-phosphate. N-Acetyl-D-glucosamine 6-phosphate + H2O <=> D-Glucosamine 6-phosphate + Acetate (R02059, EC 3.5.1.25). Catalysed by N-acetylglucosamine-6-phosphate deacetylase: nagA (GTQ55_04870).
